Membrane Lipid Metabolism in an organism or community that the file does not name
Subsystem of E. coli iJR904 (bioasp/meneco-pp), a genome-scale metabolic model of an organism or community that the file does not name. It holds 23 reactions.
The model file names no subsystems; reactions are grouped by the subsystem or pathway that their identifiers have in BiGG, VMH, KEGG or MetaCyc, so a group may be only a fragment of its pathway.

1. Acyl-CoA dehydrogenase (butanoyl-CoA), EC 1.3.3.6, 1.3.8.1, 1.3.8.7
   Butanoyl-CoA + FAD <-> FADH2 + Crotonoyl-CoA  (cytosol)

2. Acyl-CoA dehydrogenase (hexanoyl-CoA), EC 1.3.99.3
   FAD + Hexanoyl-CoA (n-C6:0CoA) <-> FADH2 + Trans-Hex-2-enoyl-CoA  (cytosol)

3. 3-hydroxyacyl-CoA dehydratase (3-hydroxyhexanoyl-CoA), EC 4.2.1.17, 4.2.1.74
   (S)-3-Hydroxyhexanoyl-CoA <-> H2O + Trans-Hex-2-enoyl-CoA  (cytosol)

4. Acyl-CoA dehydrogenase (octanoyl-CoA), EC 1.3.3.6, 1.3.8.7, 1.3.8.8
   FAD + Octanoyl-CoA (n-C8:0CoA) <-> Trans-Oct-2-enoyl-CoA + FADH2  (cytosol)

5. Acyl-CoA dehydrogenase (decanoyl-CoA), EC 1.3.99.3
   Decanoyl-CoA (n-C10:0CoA) + FAD <-> FADH2 + Trans-Dec-2-enoyl-CoA  (cytosol)

6. 3-hydroxyacyl-CoA dehydratase (3-hydroxydecanoyl-CoA), EC 4.2.1.17, 4.2.1.74
   (S)-3-Hydroxydecanoyl-CoA <-> H2O + Trans-Dec-2-enoyl-CoA  (cytosol)

7. Acyl-CoA dehydrogenase (dodecanoyl-CoA), EC 1.3.3.6, 1.3.8.7, 1.3.8.8
   Dodecanoyl-CoA (n-C12:0CoA) + FAD <-> FADH2 + Trans-Dodec-2-enoyl-CoA  (cytosol)

8. 3-hydroxyacyl-CoA dehydratase (3-hydroxydodecanoyl-CoA), EC 4.2.1.17, 4.2.1.74
   (S)-3-Hydroxydodecanoyl-CoA <-> H2O + Trans-Dodec-2-enoyl-CoA  (cytosol)

9. Acyl-CoA dehydrogenase (tetradecanoyl-CoA), EC 1.3.3.6, 1.3.8.7, 1.3.8.8
   FAD + Tetradecanoyl-CoA (n-C14:0CoA) <-> FADH2 + Trans-Tetradec-2-enoyl-CoA  (cytosol)

10. Acyl-CoA dehydrogenase (octadecanoyl-CoA)
   FAD + Stearoyl-CoA (n-C18:0CoA) <-> FADH2 + Trans-Octadec-2-enoyl-CoA  (cytosol)

11. 3-hydroxyacyl-CoA dehydratase (3-hydroxyoctadecanoyl-CoA), EC 4.2.1.134, 4.2.1.17
   (S)-3-Hydroxyoctadecanoyl-CoA <-> Trans-Octadec-2-enoyl-CoA + H2O  (cytosol)

12. 3-hydroxyacyl-CoA dehydratase (3-hydroxyhexadecanoyl-CoA), EC 4.2.1.17, 4.2.1.74
   (S)-3-Hydroxyhexadecanoyl-CoA <-> Trans-Hexadec-2-enoyl-CoA + H2O  (cytosol)

13. 3-hydroxyacyl-CoA dehydrogenase (acetoacetyl-CoA), EC 1.1.1.35
   (S)-3-Hydroxybutanoyl-CoA + NAD+ -> H+ + Acetoacetyl-CoA + NADH  (cytosol)

14. 3-ketoacyl-CoA thiolase, EC 2.3.1.9
   Acetoacetyl-CoA + CoA -> 2 Acetyl-CoA  (cytosol)

15. Acetyl-CoA carboxylase, EC 6.4.1.2
   Acetyl-CoA + ATP C10H12N5O13P3 + Bicarbonate -> ADP C10H12N5O10P2 + Malonyl CoA C24H33N7O19P3S + H+ + Phosphate  (cytosol)

16. Beta-ketoacyl-ACP synthase (2), EC 2.3.1.180
   Acetyl-CoA + H+ + Malonyl-[acyl-carrier protein] -> CO2 + CoA + Acetoacetyl-ACP  (cytosol)

17. 3-hydroxyacyl-CoA dehydrogenase (3-oxohexanoyl-CoA), EC 1.1.1.211, 1.1.1.35
   (S)-3-Hydroxyhexanoyl-CoA + NAD+ -> H+ + NADH + 3-Oxohexanoyl-CoA  (cytosol)

18. 3-hydroxyacyl-CoA dehydrogenase (3-oxooctanoyl-CoA), EC 1.1.1.211, 1.1.1.35
   (S)-3-Hydroxyoctanoyl-CoA + NAD+ -> H+ + 3-Oxooctanoyl-CoA + NADH  (cytosol)

19. 3-hydroxyacyl-CoA dehydrogenase (3-oxodecanoyl-CoA), EC 1.1.1.211, 1.1.1.35
   (S)-3-Hydroxydecanoyl-CoA + NAD+ -> H+ + 3-Oxodecanoyl-CoA + NADH  (cytosol)

20. 3-hydroxyacyl-CoA dehydrogenase (3-oxotetradecanoyl-CoA), EC 1.1.1.211, 1.1.1.35
   (S)-3-Hydroxytetradecanoyl-CoA + NAD+ -> H+ + 3-Oxotetradecanoyl-CoA + NADH  (cytosol)

21. 3-hydroxyacyl-CoA dehydrogenase (3-oxohexadecanoyl-CoA), EC 1.1.1.211, 1.1.1.35
   (S)-3-Hydroxyhexadecanoyl-CoA + NAD+ -> H+ + 3-Oxohexadecanoyl-CoA + NADH  (cytosol)

22. 3-hydroxyacyl-CoA dehydrogenase (3-oxooctadecanoyl-CoA), EC 1.1.1.35
   (S)-3-Hydroxyoctadecanoyl-CoA + NAD+ -> H+ + 3oodcoa + NADH  (cytosol)

23. Beta-ketoacyl-ACP synthase, EC 2.3.1.-, 2.3.1.179, 2.3.1.180
   Acetyl-ACP + H+ + Malonyl-[acyl-carrier protein] -> CO2 + ACP + Acetoacetyl-ACP  (cytosol)